filtered-Reactions.tbl (DriesClose/Validation-PaRMMoSaHN): formaldehyde assimilation I (serine pathway)
Organism: an organism or community that the file does not name
8 reactions and 6 genes.

reaction | equation | compartment | EC | gene rule | PMID
2,3-bisphospho-D-glycerate 2-phosphohydrolase | H2O + DPG → Phosphate + 2 H+ + 3-Phosphoglycerate | cytosol | 5.4.2.11, 3.1.3.13 | MAHDIM_02330 | -
2-Phospho-D-glycerate 2,3-phosphomutase | 2-Phospho-D-glycerate ⇌ 3-Phosphoglycerate | cytosol | 5.4.2.11, 3.1.3.13 | MAHDIM_02330 | -
3-Phospho-D-erythronate hydro-lyase | 3-Phospho-D-erythronate ⇌ H2O + Phosphoenol-4-deoxy-3-tetrulosonate | cytosol | 4.2.1.11 | MAHDIM_02005 or MAHDIM_03710 | -
ATP:(R)-glycerate 2-phosphotransferase | ATP + Glycerate → H+ + ADP + 2-Phospho-D-glycerate | cytosol | 2.7.1.31 | MAHDIM_05030 | -
2-phospho-D-glycerate hydro-lyase (phosphoenolpyruvate-forming) | 2-Phospho-D-glycerate ⇌ H2O + Phosphoenolpyruvate | cytosol | 4.2.1.11 | MAHDIM_02005 or MAHDIM_03710 | -
L-Serine:glyoxylate aminotransferase | Glyoxalate + L-Serine ⇌ Glycine + Hydroxypyruvate | cytosol | 2.6.1.45 | MAHDIM_02840 | -
5,10-Methylenetetrahydrofolate:glycine hydroxymethyltransferase | H2O + Glycine + 5-10-Methylenetetrahydrofolate ⇌ L-Serine + Tetrahydrofolate | cytosol | 2.1.2.1 | MAHDIM_03505 | -
5,10-methylenetetrahydromethanopterin:glycine hydroxymethyltransferase | L-Serine + H4MPT → H2O + Glycine + 5,10-Methylenetetrahydromethanopterin | cytosol | 2.1.2.1 | MAHDIM_03505 | - Closed in the default model.